1089544.3 (emmamglass/ProbioticsAndWomensHealth): Novobiocin biosynthesis
Organism: Amycolatopsis benzoatilytica AK 16/65
8 reactions and 5 genes.
The model file names no subsystems; reactions are grouped by the subsystem or pathway that their identifiers have in BiGG, VMH, KEGG or MetaCyc, so a group may be only a fragment of its pathway.
Identifiers like ngv:CDO52_02235 are KEGG genes, often of other species, which seem to stand in for this genome's matching genes.

- Chlorobiocic acid + dTDP-5-dimethyl-L-lyxose + H+ <=> Novclobiocin 105 + dTDP in the cytosol. rxn04589, encoded by ag:AAG29785.
- Coumermic acid + 2 S-Adenosyl-L-methionine + 2 dTDP-5-dimethyl-L-lyxose <=> Coumermycin D + 2 S-Adenosyl-homocysteine + 2 H+ + 2 dTDP in the cytosol. rxn04584, encoded by ag:AAG29785.
- Novobiocic acid + dTDP-5-dimethyl-L-lyxose => Desmethyldescarbamoylnovobiocin + dTDP in the cytosol. rxn04586 (EC 2.4.1.302), encoded by ag:AAG29785.
- 2-Pyrroline-2-carboxyl-[pcp] <=> Pyrrole-2-carboxyl-[pcp] + 2 H+ in the cytosol. rxn07152, encoded by ag:AAN65231.
- 3-Dimethylallyl-4-hydroxyphenylpyruvate + O2 => 3-Dimethylallyl-4-hydroxymandelic acid + CO2 in the cytosol. rxn04579 (EC 1.13.11.83), encoded by ngv:CDO52_02235.
- O2 + 3-Dimethylallyl-4-hydroxymandelic acid => 3-Dimethylallyl-4-hydroxybenzoate + H2O + CO2 in the cytosol. rxn07160 (EC 1.13.12.23), encoded by ngv:CDO52_02235.
- Descarbamoylnovobiocin + Carbamoylphosphate <=> Novobiocin + Phosphate in the cytosol. rxn04588 (EC 2.1.3.12), encoded by ngv:CDO52_02210.
- L-Tyrosyl-[pcp] + O2 + 2 H+ <=> beta-Hydroxy-L-tyrosyl-[pcp] + H2O in the cytosol. rxn07155, encoded by ngv:CDO52_02185.